Xylan Metabolism in an organism or community that the file does not name
Subsystem of SRR9220375.asm1 (Gibbons-Lab/2021_microbiome_course_data), a genome-scale metabolic model of an organism or community that the file does not name. It holds 4 reactions and 2 genes.
The model file names no subsystems; reactions are grouped by the subsystem or pathway that their identifiers have in BiGG, VMH, KEGG or MetaCyc, so a group may be only a fragment of its pathway.

- H2O + Xylan (4 backbone units, 1 glcur side chain) <-> D-Glucuronate + Xylotetraose in the cytosol. Alpha-glucuronidase, de-branching xylan, no gene assigned. MetaNetX MNXR100232.
- 3 H2O + Xylotetraose <-> 4 D-Xylose in the cytosol. Exo-xylosidase, encoded by k141_1340_1 or k141_641_1. MetaNetX MNXR105258.
- 2 H2O + Xylotriose <-> 3 D-Xylose in the cytosol. Exo-xylosidase, encoded by k141_1340_1 or k141_641_1. MetaNetX MNXR105259.
- H2O + Xylobiose <-> 2 D-Xylose in the cytosol. Exo-xylosidase, encoded by k141_1340_1 or k141_641_1. MetaNetX MNXR105260.